One subsystem of Halo_GEM_v2 (Halo-GEM), a genome-scale metabolic model of an organism that the file does not name: 8 reactions and 10 genes.

1. Inorganic triphosphatase, EC 3.6.1.25
   H2O + Inorganic triphosphate -> Phosphate + Diphosphate + H+  (cytosol)
   Genes: TD01GL002927 or TD01GL000541 or TD01GL000768 or TD01GL002040

2. Inorganic diphosphatase, EC 3.6.1.1
   H2O + Diphosphate -> 2 Phosphate + H+  (cytosol)
   Genes: TD01GL002927 or TD01GL000541 or TD01GL002040

3. Isocitrate lyase, EC 4.1.3.1
   Isocitrate -> Glyoxylate + Succinate  (cytosol)
   Genes: TD01GL001099

4. Malate synthase, EC 2.3.3.9
   Acetyl-CoA + H2O + Glyoxylate -> CoA + L-Malate + H+  (cytosol)
   Genes: TD01GL003666

5. Malic enzyme (NAD), EC 1.1.1.38, 1.1.1.39
   L-Malate + NAD+ -> CO2 + NADH + Pyruvate  (cytosol)
   Genes: TD01GL003214

6. Malic enzyme (NADP), EC 1.1.1.40
   L-Malate + NADP+ -> CO2 + NADPH + Pyruvate  (cytosol)
   Genes: TD01GL003103

7. Phosphoenolpyruvate carboxykinase, EC 4.1.1.49
   ATP + Oxaloacetate -> ADP + CO2 + Phosphoenolpyruvate  (cytosol)
   Genes: TD01GL002559

8. Phosphoenolpyruvate carboxylase, EC 4.1.1.31
   CO2 + H2O + Phosphoenolpyruvate -> Phosphate + Oxaloacetate + H+  (cytosol)
   Genes: TD01GL002218

Subsystem: Anaplerotic Reactions